SRR9220605.asm1 (Gibbons-Lab/2021_microbiome_course_data): Channel-type facilitator
Organism: an organism or community that the file does not name
3 reactions and 10 genes.
The model file names no subsystems; reactions are grouped by the subsystem or pathway that their identifiers have in BiGG, VMH, KEGG or MetaCyc, so a group may be only a fragment of its pathway.

reaction | equation | compartment | EC | gene rule | PMID
Potassium transport out via proton antiport | H+ [extracellular space] + Potassium [cytosol] => H+ [cytosol] + Potassium [extracellular space] | several | - | k141_53_179 | -
Nitrite transport, extracellular | Nitrite [cytosol] <=> Nitrite [extracellular space] | several | - | k141_132_74 or k141_152_6 or k141_237_65 or k141_259_31 or k141_388_81 | -
Cation Diffusion Facilitator (Cdf) Tcdb:2.A.4.2.3 | Zinc [extracellular space] => Zinc [cytosol] | several | - | k141_191_41 or k141_342_17 or k141_393_48 or k141_3_31 | -

Genes: k141_53_179, k141_132_74, k141_152_6, k141_237_65, k141_259_31, k141_388_81, k141_191_41, k141_342_17, k141_393_48, k141_3_31